Amino acids and related molecules in an organism or community that the file does not name
Subsystem of SRR9205697.asm1 (Gibbons-Lab/2021_microbiome_course_data), a genome-scale metabolic model of an organism or community that the file does not name. It holds 13 reactions and 12 genes.
The model file names no subsystems; reactions are grouped by the subsystem or pathway that their identifiers have in BiGG, VMH, KEGG or MetaCyc, so a group may be only a fragment of its pathway.

- (R)-2,3-Dihydroxy-3-methylpentanoate => R 2 Oxo 3 methylpentanoate + H2O in the cytosol. Dihydroxy acid dehydratase  2 3 dihydroxy 3 methylpentanoate, encoded by k141_66_31.
- H2O + L-Isoleucine + NAD+ <=> R 2 Oxo 3 methylpentanoate + H+ + NADH + Ammonium in the cytosol. Isoleucine dehydrogenase (EC 1.4.1.20, 1.4.1.9), no gene assigned.
- L-Glutamine + 5-[(5-phospho-1-deoxyribulos-1-ylamino)methylideneamino]-1-(5-phosphoribosyl)imidazole-4-carboxamide => 5-Amino-1-(5-Phospho-D-ribosyl)imidazole-4-carboxamide + D-erythro-1-(Imidazol-4-yl)glycerol 3-phosphate + L-Glutamate + H+ in the cytosol. Imidazole glycerol 3 phosphate synthase (EC 2.4.2.-, 4.1.3.-), encoded by k141_51_34 or (k141_51_32 and k141_51_34).
- D-erythro-1-(Imidazol-4-yl)glycerol 3-phosphate => H2O + 3-(Imidazol-4-yl)-2-oxopropyl phosphate in the cytosol. Imidazoleglycerol phosphate dehydratase (EC 4.2.1.19), encoded by k141_51_31.
- L-Glutamate + 3-(Imidazol-4-yl)-2-oxopropyl phosphate <=> 2-Oxoglutarate + L-Histidinol phosphate in the cytosol. Histidinol phosphate transaminase (EC 2.6.1.9), encoded by k141_51_30.
- 2-Oxoglutarate + L Ornithine => L-Glutamate 5-semialdehyde + L-Glutamate in the cytosol. Ornithine transaminase (EC 2.6.1.13), encoded by k141_18_134.
- 4-Imidazolone-5-propanoate + H2O => N-Formimidoyl-L-glutamate in the cytosol. Imidazolonepropionase (EC 3.5.2.7), encoded by k141_29_16.
- Carbamoyl phosphate + L Ornithine <=> L-Citrulline + H+ + Phosphate in the cytosol. Ornithine carbamoyltransferase (EC 2.1.3.3), encoded by k141_6_190.
- H2O + 1-(5-Phosphoribosyl)-AMP => 1-(5-Phosphoribosyl)-5-[(5-phosphoribosylamino)methylideneamino]imidazole-4-carboxamide in the cytosol. Phosphoribosyl AMP cyclohydrolase (EC 3.5.4.19), encoded by k141_51_35.
- L-Cysteine + H2O => Hydrogen sulfide + Ammonium + Pyruvate in the cytosol. Tryptophanase  L cysteine (EC 4.4.1.1, 4.4.1.28, 4.4.1.8), encoded by k141_59_125.
- 2-keto-4-methylthiobutyrate + L-Aspartate => L-Methionine + Oxaloacetate in the cytosol. 2 keto 4 methylthiobutyrate transamination, encoded by k141_29_40.
- Hydrogen peroxide + L-Methionine => H2O + L Methionine S oxide in the cytosol. L methionine S oxide reductase  H2O2, encoded by k141_29_17.
- L Methionine S oxide + Reduced thioredoxin => H2O + L-Methionine + Oxidized thioredoxin in the cytosol. L methionine S oxide reductase  trdrd (EC 1.8.4.13, 1.8.4.14), encoded by k141_29_17.

Genes: k141_66_31, k141_51_30, k141_51_34, k141_51_32, k141_51_31, k141_29_16, k141_29_17, k141_6_190, k141_18_134, k141_51_35, k141_59_125, k141_29_40